# De Novo Triacylglycerol Biosynthesis TG(22:0/22:6(4Z,7Z,10Z,13Z,16Z,19Z)/24:1(15Z)) (SMP0068280, PW069290)

Organism: Mus musculus
Category: Metabolic

## Description
A triglyceride (TG, triacylglycerol, TAG, or triacylglyceride) is an ester derived from glycerol and three fatty acids. Triglycerides are the main constituents of body fat in humans and other animals, as well as vegetable fat. They are also present in the blood to enable the bidirectional transference of adipose fat and blood glucose from the liver, and are a major component of human skin oils (Wikipedia). De novo biosynthesis of triglycerides is also known as the phosphatidic acid pathway, and it is mainly associated with the liver and adipose tissue. All membrane-localized enzymes are coloured dark green in the image. First, dihydroxyacetone phosphate (or glycerone phosphate) from glycolysis is used by the cytosolic enzyme glycerol-3-phosphate dehydrogenase [NAD(+)] to synthesize sn-glycerol 3-phosphate. Second, the mitochondrial outer membrane enzyme glycerol-3-phosphate acyltransferase esterifies an acyl-group to the sn-1 position of sn-glycerol 3-phosphate to form 1-acyl-sn-glycerol 3-phosphate (lysophosphatidic acid or LPA). The next three steps are localized to the endoplasmic reticulum membrane. The enzyme 1-acyl-sn-glycerol-3-phosphate acyltransferase converts LPA into phosphatidic acid (1,2-diacyl-sn-glycerol 3-phosphate) by esterifying an acyl-group to the sn-2 position of the glycerol backbone. Next, magnesium-dependent phosphatidate phosphatase catalyzes the conversion of phosphatidic acid into diacylglycerol. Last, the enzyme diacylglycerol O-acyltransferase synthesizes triacylglycerol from diacylglycerol and a fatty acyl-CoA.

## Steps
1. NADH + Dihydroxyacetone phosphate + Hydrogen Ion => NAD + Glycerol 3-phosphate; catalyst: Glycerol-3-phosphate dehydrogenase [NAD(+)], cytoplasmic (Gpd1)
2. Docosanoyl-CoA + Glycerol 3-phosphate => Coenzyme A + LPA(22:0/0:0); catalyst: Glycerol-3-phosphate acyltransferase 1, mitochondrial (Gpam)
3. Transport: LPA(22:0/0:0) [Mitochondrial Outer Membrane] => LPA(22:0/0:0) [Endoplasmic Reticulum Membrane]
4. Docosahexaenoyl-CoA + LPA(22:0/0:0) => Coenzyme A + PA(22:0/22:6(4Z,7Z,10Z,13Z,16Z,19Z)); catalyst: 1-acyl-sn-glycerol-3-phosphate acyltransferase beta (Agpat2)
5. Water + PA(22:0/22:6(4Z,7Z,10Z,13Z,16Z,19Z)) => DG(22:0/22:6(4Z,7Z,10Z,13Z,16Z,19Z)/0:0) + Phosphate; catalyst: Phosphatidate phosphatase LPIN1 (Lpin1)
6. Nervonoyl-CoA + DG(22:0/22:6(4Z,7Z,10Z,13Z,16Z,19Z)/0:0) => Coenzyme A + TG(22:0/22:6(4Z,7Z,10Z,13Z,16Z,19Z)/24:1(15Z)); catalyst: Diacylglycerol O-acyltransferase 1 (Dgat1)

## Linked pathways
Glycolysis via Dihydroxyacetone phosphate

## Proteins
Diacylglycerol O-acyltransferase 1 (Dgat1, Q9Z2A7); Glycerol-3-phosphate acyltransferase 1, mitochondrial (Gpam, Q61586); Phosphatidate phosphatase LPIN1 (Lpin1, Q91ZP3); 1-acyl-sn-glycerol-3-phosphate acyltransferase beta (Agpat2, Q8K3K7); Glycerol-3-phosphate dehydrogenase [NAD(+)], cytoplasmic (Gpd1, P13707)

## Metabolites
Coenzyme A; DG(22:0/22:6(4Z,7Z,10Z,13Z,16Z,19Z)/0:0); Dihydroxyacetone phosphate; Docosahexaenoyl-CoA; Docosanoyl-CoA; Glycerol 3-phosphate; Hydrogen Ion; LPA(22:0/0:0); NAD; NADH; Nervonoyl-CoA; PA(22:0/22:6(4Z,7Z,10Z,13Z,16Z,19Z)); Phosphate; TG(22:0/22:6(4Z,7Z,10Z,13Z,16Z,19Z)/24:1(15Z)); Water